# 2-Acyl-sn-glycero-3-phosphoglycerol (N-C16:0) metabolism (SMP0699141)

Organism: Yersinia enterocolitica
Category: Metabolite Pathway / Metabolic
Propagated by homology from SMP0653536

## Summary
The metabolism of 1-Acyl-sn-glycero-3-phosphoethanolamine compounds represents a tightly coordinated sequence of biosynthetic and degradative processes that connect lipid metabolism with central carbon pathways such as glycolysis. The pathway typically begins with the formation of glycerol 3-phosphate, generated through the NADPH-dependent reduction of dihydroxyacetone phosphate (DHAP) by glycerol-3-phosphate dehydrogenase, linking the lipid pathway to glycolytic intermediates. This glycerol 3-phosphate then serves as a foundational scaffold for phospholipid biosynthesis. In the first acylation step, glycerol-3-phosphate acyltransferase transfers an acyl group from a corresponding acyl-CoA (such as lauroyl-, myristoyl-, or palmitoyl-CoA) to the sn-1 position, producing a lysophosphatidic acid (LysoPA) species. A second acyl chain, typically unsaturated, is added at the sn-2 position by 1-acylglycerol-3-phosphate O-acyltransferase, forming a fully acylated phosphatidic acid (PA). This PA is then activated by CDP-diglyceride synthetase using cytidine triphosphate (CTP) to yield CDP-diacylglycerol (CDP-DG), a key intermediate in the biosynthesis of phospholipids. Through the action of phosphatidylserine synthase, L-serine is incorporated to form phosphatidylserine (PS), which is subsequently decarboxylated by phosphatidylserine decarboxylase to produce phosphatidylethanolamine (PE). This PE can then undergo N-acylation of its ethanolamine headgroup, catalyzed by phospholipase A1, which transfers an additional acyl group (often saturated) from an acyl-CoA to form 1-Acyl-sn-glycero-3-phosphoethanolamine (N-acyl-PE). At this point, the N-acyl-PE molecule may function as a membrane-associated signaling or structural lipid. However, it can also be routed back into central metabolism. Glycerophosphoryl diester phosphodiesterase hydrolyzes the compound to yield 1-acyl-sn-glycerol 3-phosphate, ethanolamine, and a proton. The liberated ethanolamine is further catabolized by ethanolamine ammonia-lyase, which converts it into acetaldehyde and ammonia. Acetaldehyde is then oxidized by acetaldehyde dehydrogenase in the presence of NAD⁺ and Coenzyme A to form acetyl-CoA, a core metabolic intermediate that feeds directly into the TCA cycle or glycolysis via the acetyl-CoA.